One subsystem of Gut microbiome atlas model msp_0052, a genome-scale metabolic model of Blautia sp. CAG:257 (metagenomic species pangenome msp_0052): 6 reactions.
The model file names no subsystems; reactions are grouped by the subsystem or pathway that their identifiers have in BiGG, VMH, KEGG or MetaCyc, so a group may be only a fragment of its pathway.

reaction | equation | compartment | EC | gene rule | PMID
2-hydroxymuconic semi-aldehyde | H2O + 2-Hydroxymuconic semialdehyde -> Formate + H+ + Oxopent-4-enoate | cytosol | 3.7.1.9 | - | -
4-Carboxymuconolactone carboxy-lyase | H+ + 4-Carboxymuconolactone <-> CO2 + 3-oxoadipate-enol-lactone | cytosol | 4.1.1.44 | - | -
4-Carboxymethylbut-3-en-4-olide enol-lactonohydrolase | H2O + 3-oxoadipate-enol-lactone -> H+ + 3-Oxoadipate | cytosol | 3.1.1.24 | - | -
2-Hydroxy-2-hydropyrone-4,6-dicarboxylate:NAD+ 6-oxidoreductase | NAD + 2-Hydroxy-2-hydropyrone-4,6-dicarboxylate -> NADH + H+ + 2-Pyrone-4,6-dicarboxylate | cytosol | 1.2.1.45 | - | -
2-Hydroxy-2-hydropyrone-4,6-dicarboxylate:NADP+ 6-oxidoreductase | NADP + 2-Hydroxy-2-hydropyrone-4,6-dicarboxylate <-> NADPH + H+ + 2-Pyrone-4,6-dicarboxylate | cytosol | 1.2.1.45 | - | -
rxn03864 | NADH + H+ + 2-Oxocyclohexane-1-carbonyl-CoA -> NAD + 2-Hydroxycyclohexane-1-carboxyl-CoA | cytosol | 1.1.1.- | - | -

Subsystem: Benzoate degradation